One subsystem of AGORA2 Campylobacter coli H9, a genome-scale metabolic model of Campylobacter coli H9, version 2.01: 10 reactions and 9 genes.

- D-ribulose 5-phosphate(2-) -> 3,4-dihydroxy-2-butanone 4-phosphate + Formate + H+ in the cytosol. 3,4-Dihydroxy-2-butanone-4-phosphate synthase (EC 4.1.99.12), encoded by CCO94_RS03395 and (CCO94_RS00580 or ribA or CCO94_RS03395).
- 4-(1-D-Ribitylamino)-5-aminouracil + 3,4-dihydroxy-2-butanone 4-phosphate -> 6,7-Dimethyl-8-(1-D-ribityl)lumazine + 2 H2O + phosphate in the cytosol. riboflavin synthase (EC 2.5.1.9), encoded by CCO94_RS06740 or ribH.
- 2 6,7-Dimethyl-8-(1-D-ribityl)lumazine -> 4-(1-D-Ribitylamino)-5-aminouracil + Riboflavin in the cytosol. riboflavin synthase (EC 2.5.1.9), encoded by CCO94_RS02160.
- ATP + Riboflavin -> ADP + FMN + H+ in the cytosol. Riboflavin Kinase (EC 2.7.1.26), encoded by CCO94_RS03310 and CCO94_RS03310.
- ATP + FMN + H+ -> FAD + Diphosphate in the cytosol. FMN Adenylyltransferase (EC 2.7.7.2), encoded by CCO94_RS03310 and CCO94_RS03310.
- GTP + 3 H2O -> 2,5-Diamino-6-hydroxy-4-(5-phosphoribosylamino)-pyrimidine + Formate + 2 H+ + Diphosphate in the cytosol. GTP cyclohydrolase II (EC 3.5.4.25), encoded by ribA or CCO94_RS03395 or CCO94_RS00580.
- 2,5-Diamino-6-hydroxy-4-(5-phosphoribosylamino)-pyrimidine + H2O + H+ -> 5-Amino-6-(5-phosphoribosylamino)uracil + Ammonium in the cytosol. diaminohydroxyphosphoribosylaminopyrimidine deaminase (EC 3.5.4.26), encoded by CCO94_RS04615 and CCO94_RS04615.
- 5-Amino-6-(5-phosphoribosylamino)uracil + H+ + NADPH -> 5-Amino-6-(5-phosphoribitylamino)uracil + NADP+ in the cytosol. 5-amino-6-(5-phosphoribosylamino)uracil reductase (EC 1.1.1.193), encoded by CCO94_RS04615 or CCO94_RS04615.
- 5-Amino-6-(5-phosphoribitylamino)uracil + H2O -> 4-(1-D-Ribitylamino)-5-aminouracil + phosphate in the cytosol. pyrimidine phosphatase (EC 3.1.3.-), no gene assigned.
- ATP + GTP -> AMP + Guanosine 3-diphosphate 5-triphosphate + H+ in the cytosol. GTP diphosphokinase (EC 2.7.6.5), encoded by CCO94_RS07340.

Genes: CCO94_RS04615, CCO94_RS03395, CCO94_RS00580, ribA, CCO94_RS03310, CCO94_RS07340, CCO94_RS06740, ribH, CCO94_RS02160

Subsystem: Vitamin B2 metabolism